One subsystem of SRR9205905.asm1 (Gibbons-Lab/2021_microbiome_course_data), a genome-scale metabolic model of an organism or community that the file does not name: 6 reactions and 7 genes.
The model file names no subsystems; reactions are grouped by the subsystem or pathway that their identifiers have in BiGG, VMH, KEGG or MetaCyc, so a group may be only a fragment of its pathway.

reaction | equation | compartment | EC | gene rule | PMID
Deamino-NAD+ nucleotidohydrolase | Deamino-NAD+ + H2O => AMP + 2 H+ + Nicotinate D-ribonucleotide | cytosol | 3.6.1.22, 3.6.1.9 | k141_31_35 or k141_63_72 | -
5'-nucleotidase | H2O + Nicotinate D-ribonucleotide => Nicotinate D-ribonucleoside + Phosphate | cytosol | 3.1.3.-, 3.1.3.5 | k141_21_184 or k141_21_377 or k141_5_3 | -
Nicotinate-mononucleotide adenylyltransferase | ATP + Deamino-NAD+ + L-Glutamine + H2O => AMP + L-Glutamate + H+ + NAD+ + Diphosphate | cytosol | 6.3.5.1 | k141_45_257 | -
Nicotinamide ribonucleotide phosphohydrolase | H2O + NMN => Phosphate + N Ribosylnicotinamide | cytosol | 3.1.3.-, 3.1.3.5 | k141_21_184 or k141_21_377 or k141_5_3 | -
Purine nucleoside phosphorylase | Phosphate + N Ribosylnicotinamide <=> H+ + Nicotinamide + Alpha-D-Ribose 1-phosphate | cytosol | 2.4.2.1 | k141_40_4 | -
Nucleotide phosphatase | H+ + Nicotinate + Alpha-D-Ribose 1-phosphate => Nicotinate D-ribonucleoside + Phosphate | cytosol | 2.4.2.1 | k141_40_4 | -

Subsystem: NAD Metabolism